Cardiolipin Biosynthesis CL(18:4(6Z,9Z,12Z,15Z)/16:1(9Z)/14:0/22:6(4Z,7Z,10Z,13Z,16Z,19Z)) (SMP0297345)

Organism: Mus musculus
Category: Metabolite Pathway / Metabolic

Summary:
Cardiolipin (CL) is an important component of the inner mitochondrial membrane where it constitutes about 20% of the total lipid composition. It is essential for the optimal function of numerous enzymes that are involved in mitochondrial energy metabolism (Wikipedia). Cardiolipin biosynthesis occurs mainly in the mitochondria, but there also exists an alternative synthesis route for CDP-diacylglycerol that takes place in the endoplasmic reticulum. This second route may supplement this pathway. All membrane-localized enzymes are coloured dark green in the image. First, dihydroxyacetone phosphate (or glycerone phosphate) from glycolysis is used by the cytosolic enzyme glycerol-3-phosphate dehydrogenase [NAD(+)] to synthesize sn-glycerol 3-phosphate. Second, the mitochondrial outer membrane enzyme glycerol-3-phosphate acyltransferase esterifies an acyl-group to the sn-1 position of sn-glycerol 3-phosphate to form 1-acyl-sn-glycerol 3-phosphate (lysophosphatidic acid or LPA). Third, the enzyme 1-acyl-sn-glycerol-3-phosphate acyltransferase converts LPA into phosphatidic acid (PA or 1,2-diacyl-sn-glycerol 3-phosphate) by esterifying an acyl-group to the sn-2 position of the glycerol backbone. PA is then transferred to the inner mitochondrial membrane to continue cardiolipin synthesis. Fourth, magnesium-dependent phosphatidate cytidylyltransferase catalyzes the conversion of PA into CDP-diacylglycerol. Fifth, CDP-diacylglycerol--glycerol-3-phosphate 3-phosphatidyltransferase synthesizes phosphatidylglycerophosphate (PGP). Sixth, phosphatidylglycerophosphatase and protein-tyrosine phosphatase dephosphorylates PGP to form phosphatidylglycerol (PG). Last, cardiolipin synthase catalyzes the synthesis of cardiolipin by transferring a phosphatidyl group from a second CDP-diacylglycerol to PG. It requires a divalent metal cation cofactor.

References:
PMID 3027100, PMID 3755721, PMID 3015943, PMID 1721057, PMID 16682971, PMID 16141072